Pseudomonas_E_yamanorum_MAG_01_testmultiplegenomes (TheMEMOLab/SalmonMicrobialGenomeAtlas_SMGA): Porphyrin and chlorophyll metabolism
Organism: an organism or community that the file does not name
22 reactions and 16 genes.
The model file names no subsystems; reactions are grouped by the subsystem or pathway that their identifiers have in BiGG, VMH, KEGG or MetaCyc, so a group may be only a fragment of its pathway.

- 2 5-Amino-4-oxopentanoate → 2 H2O + H+ + Porphobilinogen in the cytosol. 5 aminolevulinate hydro lyase adding 5 aminolevulinate and cyclizing porphobilinogen forming (EC 4.2.1.24), encoded by Pseudomonas_E_yamanorum_MAG_01__testmultiplegenomes.RAST.CDS.1483 or Pseudomonas_E_yamanorum_MAG_01__testmultiplegenomes.RAST.CDS.1573.
- H2O + 4 Porphobilinogen → 4 Ammonium + Hydroxymethylbilane in the cytosol. porphobilinogen 4 2 carboxyethyl 3 carboxymethylpyrrol 2 ylmethyltransferase hydrolysing (EC 2.5.1.61, 4.3.1.8), encoded by unknown gene.
- Hydroxymethylbilane → H2O + Uroporphyrinogen III in the cytosol. Hydroxymethylbilane hydro lyasecyclizing (EC 4.2.1.75), encoded by unknown gene.
- 4 H+ + Uroporphyrinogen III → 4 CO2 + Coproporphyrinogen III in the cytosol. Uroporphyrinogen III carboxy lyase (EC 4.1.1.37), encoded by Pseudomonas_E_yamanorum_MAG_01__testmultiplegenomes.RAST.CDS.437.
- ATP + Cob(I)alamin → Inorganic triphosphate + Adenosylcobalamin in the cytosol. ATP cobIalamin Co beta adenosyltransferase (EC 2.5.1.17), encoded by Pseudomonas_E_yamanorum_MAG_01__testmultiplegenomes.RAST.CDS.601 or Pseudomonas_E_yamanorum_MAG_01__testmultiplegenomes.RAST.CDS.289.
- N1-(alpha-D-ribosyl)-5,6-dimethylbenzimidazole + Adenosine-GDP-cobinamide ⇌ H+ + GMP + Adenosylcobalamin in the cytosol. R05223 (EC 2.7.8.26), encoded by Pseudomonas_E_yamanorum_MAG_01__testmultiplegenomes.RAST.CDS.235.
- 2 H+ + Siroheme ⇌ Fe2+ + Sirohydrochlorin in the cytosol. S Adenosyl L methionine uroporphyrin III C methyltransferase (EC 4.99.1.4), encoded by Pseudomonas_E_yamanorum_MAG_01__testmultiplegenomes.RAST.CDS.2968.
- 4 H+ + O2 + 4 Fe2+ → 2 H2O + 4 Iron (Fe3+) in the cytosol. FeII oxygen oxidoreductase (EC 1.16.3.1), encoded by Pseudomonas_E_yamanorum_MAG_01__testmultiplegenomes.RAST.CDS.238.
- Fe2+ + Protoporphyrin ⇌ 2 H+ + Protoheme in the cytosol. protoheme ferro lyase protoporphyrin forming (EC 4.99.1.1), encoded by Pseudomonas_E_yamanorum_MAG_01__testmultiplegenomes.RAST.CDS.2391.
- H2O + Protoheme + Farnesyl diphosphate → H+ + Diphosphate + Heme O in the cytosol. protoheme IX farnesyltransferase (EC 2.5.1.-), encoded by Pseudomonas_E_yamanorum_MAG_01__testmultiplegenomes.RAST.CDS.3337.
- NAD+ + Dihydrosirohydrochlorin ⇌ 2 H+ + NADH + Sirohydrochlorin in the cytosol. S Adenosyl L methionine uroporphyrin III C methyltransferase (EC 1.3.1.76), encoded by Pseudomonas_E_yamanorum_MAG_01__testmultiplegenomes.RAST.CDS.2968.
- S-Adenosyl-L-methionine + Dihydrosirohydrochlorin ⇌ H+ + S-Adenosyl-L-homocysteine + Precorrin 3 A in the cytosol. S adenosyl L methionine precorrin 4 C20 methyltransferase (EC 2.1.1.130), encoded by Pseudomonas_E_yamanorum_MAG_01__testmultiplegenomes.RAST.CDS.3502 or Pseudomonas_E_yamanorum_MAG_01__testmultiplegenomes.RAST.CDS.3500.
- S-Adenosyl-L-methionine + Precorrin 3B ⇌ 2 H+ + S-Adenosyl-L-homocysteine + Precorrin 4 in the cytosol. S adenosyl L methionine precorrin 3B C17 methyltransferase (EC 2.1.1.131), encoded by Pseudomonas_E_yamanorum_MAG_01__testmultiplegenomes.RAST.CDS.3499.
- S-Adenosyl-L-methionine + Precorrin 4 ⇌ H+ + S-Adenosyl-L-homocysteine + Precorrin 5 in the cytosol. S adenosyl L methionine precorrin 4 C11 methyltransferase (EC 2.1.1.133), encoded by Pseudomonas_E_yamanorum_MAG_01__testmultiplegenomes.RAST.CDS.1129.
- Nicotinate D-ribonucleotide + 5,6-Dimethylbenzimidazole → H+ + Nicotinate + N1-(5-Phospho-alpha-D-ribosyl)-5,6-dimethylbenzimidazole in the cytosol. Nicotinate nucleotide dimethylbenzimidazole phospho D ribosyltransferase (EC 2.4.2.21), encoded by unknown gene.
- H2O + N1-(5-Phospho-alpha-D-ribosyl)-5,6-dimethylbenzimidazole → Phosphate + N1-(alpha-D-ribosyl)-5,6-dimethylbenzimidazole in the cytosol. R04594 (EC 3.1.3.73), encoded by Pseudomonas_E_yamanorum_MAG_01__testmultiplegenomes.RAST.CDS.234.
- 4 H+ + Uroporphyrinogen I(8-) → 4 CO2 + Coproporphyrinogen I in the cytosol. Uroporphyrinogen I carboxy lyase (EC 4.1.1.37), encoded by Pseudomonas_E_yamanorum_MAG_01__testmultiplegenomes.RAST.CDS.437.
- 3 H+ + Precorrin 8 ⇌ Hydrogenobyrinate in the cytosol. Precorrin 8X 11 12 methylmutase (EC 5.4.1.2, 5.4.99.61), encoded by Pseudomonas_E_yamanorum_MAG_01__testmultiplegenomes.RAST.CDS.3501.
- ATP + H+ + Cob(I)yrinate a,c diamide → Inorganic triphosphate + Adenosyl cobyrinate diamide in the cytosol. ATP cobIyrinic acid a c diamide Cobeta adenosyltransferase (EC 2.5.1.17), encoded by Pseudomonas_E_yamanorum_MAG_01__testmultiplegenomes.RAST.CDS.601 or Pseudomonas_E_yamanorum_MAG_01__testmultiplegenomes.RAST.CDS.289.
- ATP + H+ + Cobinamide → Inorganic triphosphate + Adenosyl cobinamide in the cytosol. ATP cobinamide Cobeta adenosyltransferase (EC 2.5.1.17), encoded by Pseudomonas_E_yamanorum_MAG_01__testmultiplegenomes.RAST.CDS.601 or Pseudomonas_E_yamanorum_MAG_01__testmultiplegenomes.RAST.CDS.289 or Pseudomonas_E_yamanorum_MAG_01__testmultiplegenomes.RAST.CDS.289.
- ATP + Adenosyl cobinamide → H+ + ADP + Adenosyl cobinamide phosphate in the cytosol. R05221 (EC 2.7.1.156), encoded by unknown gene.
- GTP + Adenosyl cobinamide phosphate → H+ + Diphosphate + Adenosine-GDP-cobinamide in the cytosol. R05222 (EC 2.7.7.62), encoded by unknown gene.

Genes: Pseudomonas_E_yamanorum_MAG_01__testmultiplegenomes.RAST.CDS.1483, Pseudomonas_E_yamanorum_MAG_01__testmultiplegenomes.RAST.CDS.1573, Pseudomonas_E_yamanorum_MAG_01__testmultiplegenomes.RAST.CDS.238, Pseudomonas_E_yamanorum_MAG_01__testmultiplegenomes.RAST.CDS.2391, Pseudomonas_E_yamanorum_MAG_01__testmultiplegenomes.RAST.CDS.601, Pseudomonas_E_yamanorum_MAG_01__testmultiplegenomes.RAST.CDS.289, Pseudomonas_E_yamanorum_MAG_01__testmultiplegenomes.RAST.CDS.2968, Pseudomonas_E_yamanorum_MAG_01__testmultiplegenomes.RAST.CDS.437, Pseudomonas_E_yamanorum_MAG_01__testmultiplegenomes.RAST.CDS.3502, Pseudomonas_E_yamanorum_MAG_01__testmultiplegenomes.RAST.CDS.3500, Pseudomonas_E_yamanorum_MAG_01__testmultiplegenomes.RAST.CDS.234, Pseudomonas_E_yamanorum_MAG_01__testmultiplegenomes.RAST.CDS.3501, Pseudomonas_E_yamanorum_MAG_01__testmultiplegenomes.RAST.CDS.3499, Pseudomonas_E_yamanorum_MAG_01__testmultiplegenomes.RAST.CDS.1129, Pseudomonas_E_yamanorum_MAG_01__testmultiplegenomes.RAST.CDS.235, Pseudomonas_E_yamanorum_MAG_01__testmultiplegenomes.RAST.CDS.3337